Cardiolipin Biosynthesis CL(a-13:0/i-13:0/i-22:0/i-13:0)[rac] (SMP0380120, PW387673)

Organism: Homo sapiens
Category: Metabolite Pathway / Metabolic

Description:
Cardiolipin (CL) is an important component of the inner mitochondrial membrane where it constitutes about 20% of the total lipid composition. It is essential for the optimal function of numerous enzymes that are involved in mitochondrial energy metabolism (Wikipedia). Cardiolipin biosynthesis occurs mainly in the mitochondria, but there also exists an alternative synthesis route for CDP-diacylglycerol that takes place in the endoplasmic reticulum. This second route may supplement this pathway. All membrane-localized enzymes are coloured dark green in the image. First, dihydroxyacetone phosphate (or glycerone phosphate) from glycolysis is used by the cytosolic enzyme glycerol-3-phosphate dehydrogenase [NAD(+)] to synthesize sn-glycerol 3-phosphate. Second, the mitochondrial outer membrane enzyme glycerol-3-phosphate acyltransferase esterifies an acyl-group to the sn-1 position of sn-glycerol 3-phosphate to form 1-acyl-sn-glycerol 3-phosphate (lysophosphatidic acid or LPA). Third, the enzyme 1-acyl-sn-glycerol-3-phosphate acyltransferase converts LPA into phosphatidic acid (PA or 1,2-diacyl-sn-glycerol 3-phosphate) by esterifying an acyl-group to the sn-2 position of the glycerol backbone. PA is then transferred to the inner mitochondrial membrane to continue cardiolipin synthesis. Fourth, magnesium-dependent phosphatidate cytidylyltransferase catalyzes the conversion of PA into CDP-diacylglycerol. Fifth, CDP-diacylglycerol--glycerol-3-phosphate 3-phosphatidyltransferase synthesizes phosphatidylglycerophosphate (PGP). Sixth, phosphatidylglycerophosphatase and protein-tyrosine phosphatase dephosphorylates PGP to form phosphatidylglycerol (PG). Last, cardiolipin synthase catalyzes the synthesis of cardiolipin by transferring a phosphatidyl group from a second CDP-diacylglycerol to PG. It requires a divalent metal cation cofactor.

Proteins:
Glycerol-3-phosphate dehydrogenase [NAD(+)], cytoplasmic (GPD1, P21695); 1-Acyl-sn-glycerol-3-phosphate acyltransferase epsilon (AGPAT5, Q9NUQ2); Phosphatidate cytidylyltransferase 2 (CDS2, O95674); CDP-diacylglycerol--glycerol-3-phosphate 3-phosphatidyltransferase, mitochondrial (PGS1, Q32NB8); Phosphatidylglycerophosphatase and protein-tyrosine phosphatase 1 (PTPMT1, Q8WUK0); Cardiolipin synthase (CRLS1, Q9UJA2); Glycerol-3-phosphate acyltransferase

Genes in the diagram:
GPAM

Metabolites:
Anteisotridecanoyl-CoA; CDP-DG(a-13:0/i-13:0); CDP-DG(i-22:0/i-13:0); Coenzyme A; Cytidine monophosphate; Cytidine triphosphate; Dihydroxyacetone phosphate; Glycerol 3-phosphate; Hydrogen Ion; Isotridecanoyl-CoA; LysoPA(a-13:0/0:0); NAD; NADH; PA(a-13:0/i-13:0); PG(16:0/16:0); PGP(a-13:0/i-13:0); Phosphate; Pyrophosphate; Water

Reactions among these elements:
1. Dihydroxyacetone phosphate + NADH => Glycerol 3-phosphate + NAD; enzyme: Glycerol-3-phosphate dehydrogenase [NAD(+)], cytoplasmic (GPD1)
2. Anteisotridecanoyl-CoA + Glycerol 3-phosphate => Coenzyme A + LysoPA(a-13:0/0:0); enzyme: Glycerol-3-phosphate acyltransferase (GPAM)
3. LysoPA(a-13:0/0:0) + Isotridecanoyl-CoA => PA(a-13:0/i-13:0) + Coenzyme A; enzyme: 1-Acyl-sn-glycerol-3-phosphate acyltransferase epsilon (AGPAT5)
4. Cytidine triphosphate + PA(a-13:0/i-13:0) => Pyrophosphate + CDP-DG(a-13:0/i-13:0); enzyme: Phosphatidate cytidylyltransferase 2 (CDS2)
5. CDP-DG(a-13:0/i-13:0) + Glycerol 3-phosphate => PGP(a-13:0/i-13:0) + Cytidine monophosphate; enzyme: CDP-diacylglycerol--glycerol-3-phosphate 3-phosphatidyltransferase, mitochondrial (PGS1)

References:
PMID 16678169, PMID 21173190, PMID 22409430, PMID 16460752, PMID 24549054, PMID 7772607, PMID 14702039, PMID 17974005